29466.0 (lanl/friendlyNets): Glycerophospholipid metabolism
Organism: Veillonella parvula
3 reactions and 1 gene.
The model file names no subsystems; reactions are grouped by the subsystem or pathway that their identifiers have in BiGG, VMH, KEGG or MetaCyc, so a group may be only a fragment of its pathway.

1. sn-Glycerol-3-phosphate:NADP+ 2-oxidoreductase (rxn00612_c0), EC 1.1.1.94
   NADP + Glycerol-3-phosphate <=> Glycerone-phosphate + NADPH + H+  (cytosol)
   Genes: WP_004693223.1

2. sn-Glycerol-3-phosphate:NAD+ 2-oxidoreductase (rxn00611_c0), EC 1.1.1.8, 1.1.1.94
   NAD + Glycerol-3-phosphate <=> NADH + H+ + Glycerone-phosphate  (cytosol)
   Genes: WP_004693223.1

3. CTP:sn-glycerol-3-phosphate cytidylyltransferase (rxn00621_c0), EC 2.7.7.39
   CTP + Glycerol-3-phosphate => PPi + CDPglycerol  (cytosol)